blankName (saracardoso/Metabolic_Models): Ascorbate and aldarate metabolism
Organism: Homo sapiens
11 reactions and 8 genes.

1. MAR06393
   hydroxide + monodehydroascorbate -> dehydroascorbic acid + H2O  (cytosol)
   Evidence: PMID 11160563 Closed in the default model.

2. MAR06394, EC 1.8.5.-
   ascorbate + lipoic acid <-> dehydroascorbic acid + dihydrolipoate  (cytosol)
   Evidence: PMID 11160563

3. MAR06396
   dehydroascorbic acid + H+ + NADPH -> ascorbate + NADP+  (cytosol)
   Genes: GLRX2 or GLRX

4. MAR08619
   ascorbate + 2 H+ + 2 O2- -> dehydroascorbic acid + 2 H2O2  (cytosol) Closed in the default model.

5. MAR08620
   dehydroascorbic acid + 2 GSH -> ascorbate + GSSG  (cytosol) Closed in the default model.

6. MAR08621
   dehydroascorbic acid + H2O -> 2,3-diketo-L-gulonate  (cytosol) Closed in the default model.

7. MAR08624
   2,3-diketo-L-gulonate + H2O2 -> 2 H+ + oxalate + threonate  (cytosol) Closed in the default model.

8. MAR08345
   D-glucurono-6,3-lactone + H2O -> glucuronate + H+  (endoplasmic reticulum) Closed in the default model.

9. MAR08346
   H2O + L-gulono-1,4-lactone -> H+ + L-gulonate  (endoplasmic reticulum)
   Genes: RGN Closed in the default model.

10. MAR08348
   D-glucurono-6,3-lactone + H+ + NADPH -> L-gulono-1,4-lactone + NADP+  (cytosol) Closed in the default model.

11. MAR08349, EC 1.2.1.3
   D-glucurono-6,3-lactone + 2 H2O + NAD+ -> D-glucarate + 3 H+ + NADH  (cytosol)
   Genes: ALDH3A2 or ALDH2 or ALDH1B1 or ALDH9A1 or ALDH7A1 Closed in the default model.

Genes: GLRX2, GLRX, RGN, ALDH3A2, ALDH2, ALDH1B1, ALDH9A1, ALDH7A1